Staphylococcus_aureus (RamanLab/Metabolic-Modelling-of-the-ISS-Microbiome): Citric Acid Cycle
Organism: Staphylococcus aureus
4 reactions and 6 genes.
The model file names no subsystems; reactions are grouped by the subsystem or pathway that their identifiers have in BiGG, VMH, KEGG or MetaCyc, so a group may be only a fragment of its pathway.

reaction | equation | compartment | EC | gene rule | PMID
citrate hydroxymutase | Citrate <-> Isocitrate | cytosol | 4.2.1.3 | SAOUHSC_01347 | -
fumarate reductase | Fumarate + 2-Demethylmenaquinol 8 <-> Succinate + 2-Demethylmenaquinone 8 | cytosol | 1.3.99.1 | SAOUHSC_01104 or SAOUHSC_01103 or (SAOUHSC_01105 and SAOUHSC_01104) | -
fumarate reductase | Fumarate + Menaquinol 8 <-> Succinate + Menaquinone 8 | cytosol | 1.3.99.1 | SAOUHSC_01104 or SAOUHSC_01103 or (SAOUHSC_01105 and SAOUHSC_01104) | -
Malate dehydrogenase (menaquinone 8 as acceptor) | L-Malate + Menaquinone 8 -> Oxaloacetate + Menaquinol 8 | cytosol | 1.1.99.16 | SAOUHSC_02927 and SAOUHSC_02647 | -